A KEGG organism pathway
Organism: Kyrpidia spormannii (Prokaryotes > Bacteria > Bacilli > Kyrpidia)
Projected from a reference pathway through KEGG orthologs, so not all of it need apply to this organism.

## Reaction sequence 1 (genes listed for only part of it)
1. Catechol => 2-Hydroxymuconate semialdehyde. Catechol + Oxygen <=> 2-Hydroxymuconate semialdehyde (R00816, EC 1.13.11.2). Catalysed by catechol 2,3-dioxygenase: CVV65_03265, CVV65_10370, CVV65_10630, CVV65_11350.
2. 2-Hydroxymuconate semialdehyde => 2-Hydroxymuconate. 2-Hydroxymuconate semialdehyde + NAD+ + H2O <=> 2-Hydroxymuconate + NADH + H+ (R02762, EC 1.2.1.85). Catalysed by aminomuconate-semialdehyde/2-hydroxymuconate-6-semialdehyde dehydrogenase: CVV65_10360, CVV65_11305.
3. 2-Hydroxymuconate <=> gamma-Oxalocrotonate (R03966, EC 5.3.2.6). Catalysed by 4-oxalocrotonate tautomerase: CVV65_10335, CVV65_11280.
4. gamma-Oxalocrotonate => 2-Hydroxy-2,4-pentadienoate. gamma-Oxalocrotonate <=> 2-Hydroxy-2,4-pentadienoate + CO2 (R02602, EC 4.1.1.77). Catalysed by 2-oxo-3-hexenedioate decarboxylase: CVV65_10340, CVV65_11285.
- Alternative to steps 2-4: 2-Hydroxymuconate semialdehyde => 2-Hydroxy-2,4-pentadienoate. 2-Hydroxy-2,4-pentadienoate + Formate <=> 2-Hydroxymuconate semialdehyde + H2O (R02604, EC 3.7.1.9). Catalysed by 2-hydroxymuconate-semialdehyde hydrolase: CVV65_11320.
5. 2-Hydroxy-2,4-pentadienoate => 4-Hydroxy-2-oxopentanoate. 2-Hydroxy-2,4-pentadienoate + H2O <=> 4-Hydroxy-2-oxopentanoate (R02601, EC 4.2.1.80). Catalysed by 2-keto-4-pentenoate hydratase: CVV65_10355, CVV65_11300.
6. 4-Hydroxy-2-oxopentanoate => Pyruvate + Acetaldehyde. Acetaldehyde + Pyruvate <=> 4-Hydroxy-2-oxopentanoate (R00750, EC 4.1.3.39). Catalysed by 4-hydroxy-2-oxovalerate/4-hydroxy-2-oxohexanoate aldolase: dmpG (CVV65_10345), dmpG (CVV65_11290).
7. Acetaldehyde => Acetyl-CoA. Acetaldehyde + CoA + NAD+ <=> Acetyl-CoA + NADH + H+ (R00228, EC 1.2.1.10). Catalysed by acetaldehyde dehydrogenase: CVV65_10350, CVV65_11295.
8. New starting compound: 4-Methylcatechol => 2-Hydroxy-5-methyl-cis,cis-muconic semialdehyde. 4-Methylcatechol + Oxygen <=> 2-Hydroxy-5-methyl-cis,cis-muconic semialdehyde (R05295, EC 1.13.11.2). Catalysed by catechol 2,3-dioxygenase: CVV65_03265, CVV65_10370, CVV65_10630, CVV65_11350.
9. 2-Hydroxy-5-methyl-cis,cis-muconic semialdehyde => 2-Hydroxy-5-methyl-cis,cis-muconate. 2-Hydroxy-5-methyl-cis,cis-muconic semialdehyde + NAD+ + H2O <=> 2-Hydroxy-5-methyl-cis,cis-muconate + NADH + H+ (R05353, EC 1.2.1.85). Catalysed by aminomuconate-semialdehyde/2-hydroxymuconate-6-semialdehyde dehydrogenase: CVV65_10360, CVV65_11305.
10. 2-Hydroxy-5-methyl-cis,cis-muconate <=> 2-Oxo-5-methyl-cis-muconate (R05389, EC 5.3.2.6). Catalysed by 4-oxalocrotonate tautomerase: CVV65_10335, CVV65_11280.
11. 2-Oxo-5-methyl-cis-muconate => 2-Hydroxy-cis-hex-2,4-dienoate. 2-Oxo-5-methyl-cis-muconate <=> 2-Hydroxy-cis-hex-2,4-dienoate + CO2 (R05374, EC 4.1.1.77). Catalysed by 2-oxo-3-hexenedioate decarboxylase: CVV65_10340, CVV65_11285.
- Alternative to steps 9-11: 2-Hydroxy-5-methyl-cis,cis-muconic semialdehyde => 2-Hydroxy-cis-hex-2,4-dienoate. 2-Hydroxy-5-methyl-cis,cis-muconic semialdehyde + H2O <=> Formate + 2-Hydroxy-cis-hex-2,4-dienoate (R05865, EC 3.7.1.9). Catalysed by 2-hydroxymuconate-semialdehyde hydrolase: CVV65_11320.
12. 2-Hydroxy-cis-hex-2,4-dienoate => 4-Hydroxy-2-oxohexanoic acid. Reaction R05864. No gene is listed for this step.
13. 4-Hydroxy-2-oxohexanoic acid => Pyruvate + Propanal. Propanal + Pyruvate <=> 4-Hydroxy-2-oxohexanoic acid (R05298, EC 4.1.3.43). Catalysed by 4-hydroxy-2-oxovalerate/4-hydroxy-2-oxohexanoate aldolase: dmpG.
14. Propanal => Propanoyl-CoA. Reaction R09097. No gene is listed for this step.

## Reaction sequence 2 (genes listed for only part of it)
1. 3,4-Dihydroxyphenylacetate => 2-Hydroxy-5-carboxymethylmuconate semialdehyde. 3,4-Dihydroxyphenylacetate + Oxygen <=> 2-Hydroxy-5-carboxymethylmuconate semialdehyde (R03303, EC 1.13.11.15). Catalysed by 3,4-dihydroxyphenylacetate 2,3-dioxygenase: CVV65_11360.
2. 2-Hydroxy-5-carboxymethylmuconate semialdehyde => 5-Carboxymethyl-2-hydroxymuconate. 2-Hydroxy-5-carboxymethylmuconate semialdehyde + NAD+ + H2O <=> 5-Carboxymethyl-2-hydroxymuconate + NADH + H+ (R04418, EC 1.2.1.60). Catalysed by 5-carboxymethyl-2-hydroxymuconic-semialdehyde dehydrogenase: hpaE (CVV65_08555).
3. 5-Carboxymethyl-2-hydroxymuconate => 5-Carboxy-2-oxohept-3-enedioate. Reaction R04379. No gene is listed for this step.
4. 5-Carboxy-2-oxohept-3-enedioate => 2-Hydroxyhepta-2,4-dienedioate. 5-Carboxy-2-oxohept-3-enedioate <=> 2-Hydroxyhepta-2,4-dienedioate + CO2 (R04380, EC 4.1.1.68). Catalysed by 5-oxopent-3-ene-1,2,5-tricarboxylate decarboxylase / 2-hydroxyhepta-2,4-diene-1,7-dioate isomerase: CVV65_08560.
5. 2-Hydroxyhepta-2,4-dienedioate => 2-Oxohept-3-enedioate. 2-Oxohept-3-enedioate <=> 2-Hydroxyhepta-2,4-dienedioate (R04134, EC 5.3.3.-). Catalysed by 5-oxopent-3-ene-1,2,5-tricarboxylate decarboxylase / 2-hydroxyhepta-2,4-diene-1,7-dioate isomerase: CVV65_08560.

## Further reactions
- trans-Cinnamate => cis-3-(3-Carboxyethenyl)-3,5-cyclohexadiene-1,2-diol. trans-Cinnamate + Oxygen + NADH + H+ <=> cis-3-(3-Carboxyethenyl)-3,5-cyclohexadiene-1,2-diol + NAD+ (R06783, EC 1.14.12.19). Catalysed by 3-phenylpropionate/trans-cinnamate dioxygenase ferredoxin component: CVV65_04300.
- Benzene => Phenol. Benzene + Oxygen + NADH + H+ <=> Phenol + NAD+ + H2O (R10042, EC 1.14.13.244). Catalysed by phenol/toluene 2-monooxygenase (NADH) P3/A3: CVV65_10610, CVV65_11330; phenol/toluene 2-monooxygenase (NADH) P1/A1: CVV65_10620, CVV65_11340; phenol/toluene 2-monooxygenase (NADH) P2/A2: CVV65_10615, CVV65_11335.
- Phenol => Catechol. Phenol + Oxygen + NADH + H+ <=> Catechol + NAD+ + H2O (R10043, EC 1.14.13.244). Catalysed by phenol/toluene 2-monooxygenase (NADH) P3/A3: CVV65_10610, CVV65_11330; phenol/toluene 2-monooxygenase (NADH) P1/A1: CVV65_10620, CVV65_11340; phenol/toluene 2-monooxygenase (NADH) P2/A2: CVV65_10615, CVV65_11335.
- 2-Hydroxycyclohexane-1-carbonyl-CoA => 2-Oxocyclohexane-1-carbonyl-CoA. 2-Hydroxycyclohexane-1-carbonyl-CoA + NAD+ <=> 2-Oxocyclohexane-1-carbonyl-CoA + NADH + H+ (R05582, EC 1.1.1.-). Catalysed by 2-hydroxycyclohexanecarboxyl-CoA dehydrogenase: CVV65_05915, CVV65_12205.
- 2-Oxocyclohexane-1-carbonyl-CoA => Pimeloyl-CoA. 2-Oxocyclohexane-1-carbonyl-CoA + H2O <=> Pimeloyl-CoA (R05592, EC 3.1.2.-). Catalysed by 2-ketocyclohexanecarboxyl-CoA hydrolase: CVV65_05920.
- 4-Hydroxybenzoate => 3,4-Dihydroxybenzoate. 4-Hydroxybenzoate + Oxygen + NADPH + H+ <=> 3,4-Dihydroxybenzoate + NADP+ + H2O (R01298, EC 1.14.13.2). Catalysed by p-hydroxybenzoate 3-monooxygenase: CVV65_11370.
- 2,3-Dihydroxytoluene => 2-Hydroxy-6-keto-2,4-heptadienoate. 2,3-Dihydroxytoluene + Oxygen <=> 2-Hydroxy-6-keto-2,4-heptadienoate (R04089, EC 1.13.11.2). Catalysed by catechol 2,3-dioxygenase: CVV65_03265, CVV65_10370, CVV65_10630, CVV65_11350.
- Toluene => o-Cresol. Toluene + Oxygen + NADH + H+ <=> o-Cresol + NAD+ + H2O (R03560, EC 1.14.13.243). Catalysed by phenol/toluene 2-monooxygenase (NADH) P3/A3: CVV65_10610, CVV65_11330; phenol/toluene 2-monooxygenase (NADH) P1/A1: CVV65_10620, CVV65_11340; phenol/toluene 2-monooxygenase (NADH) P2/A2: CVV65_10615, CVV65_11335.
- o-Cresol => 2,3-Dihydroxytoluene. o-Cresol + Oxygen + NADH + H+ <=> 2,3-Dihydroxytoluene + NAD+ + H2O (R03608, EC 1.14.13.243). Catalysed by phenol/toluene 2-monooxygenase (NADH) P3/A3: CVV65_10610, CVV65_11330; phenol/toluene 2-monooxygenase (NADH) P1/A1: CVV65_10620, CVV65_11340; phenol/toluene 2-monooxygenase (NADH) P2/A2: CVV65_10615, CVV65_11335.
- Phenol => 4-Hydroxybenzoate. 4-Hydroxybenzoate <=> Phenol + CO2 (R01238, EC 4.1.1.61). Catalysed by flavin prenyltransferase: CVV65_07725.
- 4-Hydroxyphenylacetate => 3,4-Dihydroxyphenylacetate. 4-Hydroxyphenylacetate + Oxygen + NADH + H+ <=> 3,4-Dihydroxyphenylacetate + NAD+ + H2O (R02698, EC 1.14.14.9). Catalysed by 4-hydroxyphenylacetate 3-monooxygenase: CVV65_03310, hpaB (CVV65_08580), CVV65_10375.
- 3-Vinylcatechol => 2-Hydroxy-6-oxoocta-2,4,7-trienoate. 3-Vinylcatechol + Oxygen <=> 2-Hydroxy-6-oxoocta-2,4,7-trienoate (R05404, EC 1.13.11.2). Catalysed by catechol 2,3-dioxygenase: CVV65_03265, CVV65_10370, CVV65_10630, CVV65_11350.
- 2-Hydroxy-6-oxoocta-2,4,7-trienoate => Acrylic acid + 2-Hydroxy-2,4-pentadienoate. 2-Hydroxy-6-oxoocta-2,4,7-trienoate + H2O <=> 2-Hydroxy-2,4-pentadienoate + Acrylic acid (R05362, EC 3.7.1.9). Catalysed by 2-hydroxymuconate-semialdehyde hydrolase: CVV65_11320.
- Phenylpropanoate => cis-3-(Carboxy-ethyl)-3,5-cyclo-hexadiene-1,2-diol. Phenylpropanoate + Oxygen + NADH + H+ <=> cis-3-(Carboxy-ethyl)-3,5-cyclo-hexadiene-1,2-diol + NAD+ (R06782, EC 1.14.12.19). Catalysed by 3-phenylpropionate/trans-cinnamate dioxygenase ferredoxin component: CVV65_04300.
- 1-Hydroxymethylnaphthalene => 1-Naphthaldehyde. 1-Hydroxymethylnaphthalene + NAD+ <=> 1-Naphthaldehyde + NADH + H+ (R06917, EC 1.1.1.1). Catalysed by alcohol dehydrogenase, propanol-preferring: CVV65_06135.
- (2-Naphthyl)methanol => 2-Naphthaldehyde. (2-Naphthyl)methanol + NAD+ <=> 2-Naphthaldehyde + NADH + H+ (R06927, EC 1.1.1.1). Catalysed by alcohol dehydrogenase, propanol-preferring: CVV65_06135.

The pathway described above: Degradation of aromatic compounds - Kyrpidia spormannii
KEGG pathway kyr01220
Class: Pathway map

Microorganisms are known to be capable of degrading diverse chemical substances including man-made chemicals in the environment that are mostly aromatic compounds. This diagram illustrates combination patterns of reaction modules for biodegradation of aromatic compounds, consisting of three main types of ring dihydroxylation modules, followed by meta- or ortho-cleavage modules, together with an optional preprocessing module for converting methyl group to carboxyl group on the aromatic ring.

## Modules complete in this genome
- Catechol meta-cleavage, catechol => acetyl-CoA / 4-methylcatechol => propanoyl-CoA (M00569)
